TRUNC_050 (petemeng/metagenomics-best-practices): tetrahydromonapterin biosynthesis
Organism: an organism or community that the file does not name
5 reactions and 1 gene.

reaction | equation | compartment | EC | gene rule | PMID
GTP 7,8-8,9-dihydrolase | H2O + GTP -> 2 H+ + Formate + 7,8-Dihydroneopterin 3'-triphosphate | cytosol | 3.5.4.16 | TRUNC_050__k141_40894_15 | -
formamidopyrimidine nucleoside triphosphate amidohydrolase | H2O + Formamidopyrimidine nucleoside triphosphate <-> H+ + Formate + 2,5-Diaminopyrimidine nucleoside triphosphate | cytosol | 3.5.4.16 | TRUNC_050__k141_40894_15 | -
2,5-Diaminopyrimidine nucleoside triphosphate mutase | 2,5-Diaminopyrimidine nucleoside triphosphate <-> 2,5-Diamino-6-(5'-triphosphoryl-3',4'-trihydroxy-2'-oxopentyl)- amino-4-oxopyrimidine | cytosol | 3.5.4.16 | TRUNC_050__k141_40894_15 | -
2-Amino-4-hydroxy-6-(erythro-1,2,3-trihydroxypropyl) dihydropteridine triphosphate hydrolase | 2,5-Diamino-6-(5'-triphosphoryl-3',4'-trihydroxy-2'-oxopentyl)- amino-4-oxopyrimidine -> H2O + 7,8-Dihydroneopterin 3'-triphosphate | cytosol | 3.5.4.16 | TRUNC_050__k141_40894_15 | -
GTP 8,9-hydrolase | H2O + GTP -> H+ + Formamidopyrimidine nucleoside triphosphate | cytosol | 3.5.4.16 | TRUNC_050__k141_40894_15 | -